Model Exported from COBRA Toolbox (hardikdodia/Bioprocess_development_DFBA): Pyruvate Metabolism
Organism: an organism or community that the file does not name
11 reactions and 29 genes.

1. Acetate kinase (ACKr), EC 2.7.2.1, 2.7.2.15
   ATP + Acetate <=> ADP + Acetyl phosphate  (cytoplasm)
   Genes: ECD_02982 or ECD_02221 or ECD_01820

2. Phosphotransacetylase (PTAr), EC 2.3.1.8
   Acetyl-CoA + Phosphate <=> Coenzyme A + Acetyl phosphate  (cytoplasm)
   Genes: ECD_02222 or ECD_02349

3. Acetyl-CoA synthetase (ACS), EC 6.2.1.1
   ATP + Coenzyme A + Acetate => Diphosphate + Acetyl-CoA + AMP  (cytoplasm)
   Genes: ECD_03941

4. Acetaldehyde dehydrogenase (acetylating) (ACALD), EC 1.2.1.10
   Coenzyme A + Nicotinamide adenine dinucleotide + Acetaldehyde <=> Acetyl-CoA + H+ + Nicotinamide adenine dinucleotide - reduced  (cytoplasm)
   Genes: ECD_00305 or ECD_01215

5. Pyruvate synthase (POR5)
   Coenzyme A + Pyruvate + 2 Flavodoxin semi oxidized <=> Acetyl-CoA + H+ + CO2 + 2 Flavodoxin reduced  (cytoplasm)
   Genes: (ECD_00641 and ECD_01349) or (ECD_02727 and ECD_01349)

6. Alcohol dehydrogenase (ethanol) (ALCD2x), EC 1.1.1.1, 1.1.1.71
   Nicotinamide adenine dinucleotide + Ethanol <=> H+ + Nicotinamide adenine dinucleotide - reduced + Acetaldehyde  (cytoplasm)
   Genes: ECD_01436 or ECD_01215 or ECD_00310

7. D-lactate dehydrogenase (LDH_D), EC 1.1.1.28
   Nicotinamide adenine dinucleotide + D-Lactate <=> H+ + Nicotinamide adenine dinucleotide - reduced + Pyruvate  (cytoplasm)
   Genes: ECD_02063 or ECD_01352

8. Pyruvate formate lyase (PFL), EC 2.3.1.54
   Coenzyme A + Pyruvate => Acetyl-CoA + Formate  (cytoplasm)
   Genes: (ECD_00906 and ECD_00907) or (ECD_00906 and ECD_02981) or (ECD_03836 and ECD_03837) or (ECD_00906 and ECD_00907 and ECD_02473)

9. Formate-hydrogen lyase (FHL)
   H+ + Formate => CO2 + Hydrogen  (cytoplasm)
   Genes: ECD_03951 and ECD_02569 and ECD_02570 and ECD_02571 and ECD_02572 and ECD_02573 and ECD_02574 Closed in the default model.

10. Pyruvate flavodoxin oxidoreductase (PFOR), EC 1.2.7.-, 1.2.7.1
   Coenzyme A + H+ + Pyruvate + Flavodoxin (oxidized) - obsolete => Acetyl-CoA + CO2 + Flavodoxin (reduced) - obsolete  (cytoplasm)
   Genes: (ECD_00641 and ECD_01349) or (ECD_02727 and ECD_01349)

11. Oxaloacetate decarboxylase (OAADC), EC 1.1.1.38, 1.1.1.40, 4.1.1.3
   H+ + Oxaloacetate => CO2 + Pyruvate  (cytoplasm)
   Genes: ECD_01821